R_bromii (behzadk/ParaGEM): Reactions with no subsystem
Organism: an organism or community that the file does not name
10 reactions and 8 genes.

1. Alcohol dehydrogenase (butanol) NADP depnedent, EC 1.1.1, 1.1.1.-, 1.1.1.1
   NADP+ + Butanol → Butanal + H+ + NADPH  (cytosol)
   Genes: ATCC27255_01797

2. LL-diaminopimelate aminotransferase, EC 2.6.1.83
   LL-2,6-Diaminoheptanedioate + 2-Oxoglutarate → L-Glutamate + H+ + H2O + 2,3,4,5-Tetrahydrodipicolinate  (cytosol)
   Genes: ATCC27255_01943

3. Biomass reaction
   0.0002165 10-Formyltetrahydrofolate + 0.498716 L-Alanine + 0.0002165 S-Adenosyl-L-methionine + 0.28717 L-Arginine + 0.234029 L-Asparagine + 0.234029 L-Aspartate + 52.5472 ATP + 0.00505328 Calcium + 0.00505328 Chloride + 0.00055921 CoA + 9.70851e-05 Co2+ + 0.129616 CTP + 0.000688333 Cu2+ + 0.0889105 L-Cysteine + 0.0254033 DATP + 0.0262295 DCTP + 0.0262295 DGTP + 0.0254033 DTTP + 0.0002165 FAD + 0.00651927 Fe2+ + 0.00758041 Fe3+ + 0.255489 L-Glutamine + 0.255489 L-Glutamate + 0.59478 Glycine + 0.000970851 Glycerol teichoic acid n45 unlinked unsubstituted + 0.000970851 Glycerol teichoic acid n45 unlinked D ala substituted + 0.000970851 Glycerol teichoic acid n45 unlinked glucose substituted + 0.208826 GTP + 47.1848 H2O + 0.0919765 L-Histidine + 0.28206 L-Isoleucine + 0.189503 Potassium + 0.437399 L-Leucine + 4.85426e-05 Lipoteichoic acid n24 linked glucose substituted + 4.85426e-05 Lipoteichoic acid n24 linked N acetyl D glucosamine + 4.85426e-05 Lipoteichoic acid n24 linked D alanine substituted + 4.85426e-05 Lipoteichoic acid n24 linked unsubstituted + 0.333158 L-Lysine + 0.149206 L-Methionine + 0.00842213 Magnesium + 0.0002165 5,10-Methylenetetrahydrofolate + 0.000670858 Mn2+ + 9.70851e-05 Menaquinol 8 + 0.00177763 NAD+ + 0.00043397 NADP+ + 0.00970851 Peptidoglycan subunit of Bacillus subtilis + 0.179865 L-Phenylalanine + 0.214611 L-Proline + 0.0002165 Pyridoxal 5'-phosphate + 0.0002165 Riboflavin + 0.209502 L-Serine + 0.00421155 Sulfate + 0.0002165 5,6,7,8-Tetrahydrofolate + 0.0002165 Thiamine diphosphate + 0.246292 L-Threonine + 0.0551861 L-Tryptophan + 0.133876 L-Tyrosine + 0.139904 UTP + 0.410827 L-Valine + 0.00033106 Zinc → 52.3774 ADP + 52.3774 H+ + 52.3732 Phosphate + 0.751345 Diphosphate  (cytosol)

4. Acetohydroxy acid isomeroreductase, EC 1.1.1.86
   (S)-2-Acetolactate + H+ + NADPH → (R)-2,3-Dihydroxy-3-methylbutanoate + NADP+  (cytosol)
   Genes: ATCC27255_01099

5. Phosphoglycerate mutase, EC 5.4.2.12
   3-Phospho-D-glycerate ⇌ D-Glycerate 2-phosphate  (cytosol)
   Genes: ATCC27255_01366

6. SCYSSL
   2 Reduced glutathione + S-Sulfo-L-cysteine ⇌ L-Cysteine + Oxidized glutathione + H+ + Sulfite  (cytosol)

7. Cysteine lyase (nadph)
   L-Cysteine + H+ + NADPH → L-Alanine + Hydrogen sulfide + NADP+  (cytosol)
   Genes: ATCC27255_01605

8. Oxygen Independent coproporphyrinogen-III oxidase
   2 S-Adenosyl-L-methionine + Coproporphyrinogen III + 2 NADPH + 2 Ferredoxin (oxidized form 4:2) → 2 CO2 + 2 5'-Deoxyadenosine + 2 H+ + 2 L-Methionine + 2 NADP+ + Protoporphyrinogen IX + 2 Ferredoxin (reduced form 4:2)  (cytosol)
   Genes: ATCC27255_01620

9. Ferredoxin : nadp reductase
   H+ + NADH + 2 NADP+ + Ferredoxin (reduced form 4:2) → NAD+ + 2 NADPH + Ferredoxin (oxidized form 4:2)  (cytosol)
   Genes: ATCC27255_01033

10. Pyruvate synthase
   CoA + Pyruvate + Ferredoxin (oxidized form 4:2) ⇌ Acetyl-CoA + CO2 + H+ + Ferredoxin (reduced form 4:2)  (cytosol)
   Genes: ATCC27255_00977

Genes: ATCC27255_01797, ATCC27255_01620, ATCC27255_01605, ATCC27255_01943, ATCC27255_01033, ATCC27255_01099, ATCC27255_01366, ATCC27255_00977